# Inactive pancreatic lipase-related protein 1 (gene PNLIPRP1, UniProt P54315, HMDBP00229); also called PL-RP1 (part 22 of 28)

Organism: Homo sapiens

## Associated metabolites
TG(18:3(6Z,9Z,12Z)/20:4(5Z,8Z,11Z,14Z)/22:5(7Z,10Z,13Z,16Z,19Z)); TG(18:3(6Z,9Z,12Z)/20:4(5Z,8Z,11Z,14Z)/22:6(4Z,7Z,10Z,13Z,16Z,19Z)); TG(18:3(6Z,9Z,12Z)/20:4(5Z,8Z,11Z,14Z)/O-18:0); TG(18:3(6Z,9Z,12Z)/22:2(13Z,16Z)/18:3(6Z,9Z,12Z)); TG(18:3(6Z,9Z,12Z)/22:2(13Z,16Z)/20:2n6); TG(18:3(6Z,9Z,12Z)/22:2(13Z,16Z)/20:3n6); TG(18:3(6Z,9Z,12Z)/22:2(13Z,16Z)/20:4(5Z,8Z,11Z,14Z)); TG(18:3(6Z,9Z,12Z)/22:2(13Z,16Z)/22:2(13Z,16Z)); TG(18:3(6Z,9Z,12Z)/22:2(13Z,16Z)/22:4(7Z,10Z,13Z,16Z)); TG(18:3(6Z,9Z,12Z)/22:2(13Z,16Z)/22:5(4Z,7Z,10Z,13Z,16Z)); TG(18:3(6Z,9Z,12Z)/22:2(13Z,16Z)/18:3(9Z,12Z,15Z)); TG(18:3(6Z,9Z,12Z)/22:2(13Z,16Z)/18:4(6Z,9Z,12Z,15Z)); TG(18:3(6Z,9Z,12Z)/22:2(13Z,16Z)/20:4(8Z,11Z,14Z,17Z)); TG(18:3(6Z,9Z,12Z)/22:2(13Z,16Z)/20:5(5Z,8Z,11Z,14Z,17Z)); TG(18:3(6Z,9Z,12Z)/22:2(13Z,16Z)/22:5(7Z,10Z,13Z,16Z,19Z)); TG(18:3(6Z,9Z,12Z)/22:2(13Z,16Z)/22:6(4Z,7Z,10Z,13Z,16Z,19Z)); TG(18:3(6Z,9Z,12Z)/22:2(13Z,16Z)/O-18:0); TG(18:3(6Z,9Z,12Z)/22:4(7Z,10Z,13Z,16Z)/18:3(6Z,9Z,12Z)); TG(18:3(6Z,9Z,12Z)/22:4(7Z,10Z,13Z,16Z)/20:2n6); TG(18:3(6Z,9Z,12Z)/22:4(7Z,10Z,13Z,16Z)/20:3n6); TG(18:3(6Z,9Z,12Z)/22:4(7Z,10Z,13Z,16Z)/20:4(5Z,8Z,11Z,14Z)); TG(18:3(6Z,9Z,12Z)/22:4(7Z,10Z,13Z,16Z)/22:2(13Z,16Z)); TG(18:3(6Z,9Z,12Z)/22:4(7Z,10Z,13Z,16Z)/22:4(7Z,10Z,13Z,16Z)); TG(18:3(6Z,9Z,12Z)/22:4(7Z,10Z,13Z,16Z)/22:5(4Z,7Z,10Z,13Z,16Z)); TG(18:3(6Z,9Z,12Z)/22:4(7Z,10Z,13Z,16Z)/18:3(9Z,12Z,15Z)); TG(18:3(6Z,9Z,12Z)/22:4(7Z,10Z,13Z,16Z)/18:4(6Z,9Z,12Z,15Z)); TG(18:3(6Z,9Z,12Z)/22:4(7Z,10Z,13Z,16Z)/20:4(8Z,11Z,14Z,17Z)); TG(18:3(6Z,9Z,12Z)/22:4(7Z,10Z,13Z,16Z)/20:5(5Z,8Z,11Z,14Z,17Z)); TG(18:3(6Z,9Z,12Z)/22:4(7Z,10Z,13Z,16Z)/22:5(7Z,10Z,13Z,16Z,19Z)); TG(18:3(6Z,9Z,12Z)/22:4(7Z,10Z,13Z,16Z)/22:6(4Z,7Z,10Z,13Z,16Z,19Z)); TG(18:3(6Z,9Z,12Z)/22:4(7Z,10Z,13Z,16Z)/O-18:0); TG(18:3(6Z,9Z,12Z)/22:5(4Z,7Z,10Z,13Z,16Z)/18:3(6Z,9Z,12Z)); TG(18:3(6Z,9Z,12Z)/22:5(4Z,7Z,10Z,13Z,16Z)/20:2n6); TG(18:3(6Z,9Z,12Z)/22:5(4Z,7Z,10Z,13Z,16Z)/20:3n6); TG(18:3(6Z,9Z,12Z)/22:5(4Z,7Z,10Z,13Z,16Z)/20:4(5Z,8Z,11Z,14Z)); TG(18:3(6Z,9Z,12Z)/22:5(4Z,7Z,10Z,13Z,16Z)/22:2(13Z,16Z)); TG(18:3(6Z,9Z,12Z)/22:5(4Z,7Z,10Z,13Z,16Z)/22:4(7Z,10Z,13Z,16Z)); TG(18:3(6Z,9Z,12Z)/22:5(4Z,7Z,10Z,13Z,16Z)/22:5(4Z,7Z,10Z,13Z,16Z)); TG(18:3(6Z,9Z,12Z)/22:5(4Z,7Z,10Z,13Z,16Z)/18:3(9Z,12Z,15Z)); TG(18:3(6Z,9Z,12Z)/22:5(4Z,7Z,10Z,13Z,16Z)/18:4(6Z,9Z,12Z,15Z)); TG(18:3(6Z,9Z,12Z)/22:5(4Z,7Z,10Z,13Z,16Z)/20:4(8Z,11Z,14Z,17Z)); TG(18:3(6Z,9Z,12Z)/22:5(4Z,7Z,10Z,13Z,16Z)/20:5(5Z,8Z,11Z,14Z,17Z)); TG(18:3(6Z,9Z,12Z)/22:5(4Z,7Z,10Z,13Z,16Z)/22:5(7Z,10Z,13Z,16Z,19Z)); TG(18:3(6Z,9Z,12Z)/22:5(4Z,7Z,10Z,13Z,16Z)/22:6(4Z,7Z,10Z,13Z,16Z,19Z)); TG(18:3(6Z,9Z,12Z)/22:5(4Z,7Z,10Z,13Z,16Z)/O-18:0); TG(18:3(6Z,9Z,12Z)/18:3(9Z,12Z,15Z)/18:3(6Z,9Z,12Z)); TG(18:3(6Z,9Z,12Z)/18:3(9Z,12Z,15Z)/20:2n6); TG(18:3(6Z,9Z,12Z)/18:3(9Z,12Z,15Z)/20:3n6); TG(18:3(6Z,9Z,12Z)/18:3(9Z,12Z,15Z)/20:4(5Z,8Z,11Z,14Z)); TG(18:3(6Z,9Z,12Z)/18:3(9Z,12Z,15Z)/22:2(13Z,16Z)); TG(18:3(6Z,9Z,12Z)/18:3(9Z,12Z,15Z)/22:4(7Z,10Z,13Z,16Z)); TG(18:3(6Z,9Z,12Z)/18:3(9Z,12Z,15Z)/22:5(4Z,7Z,10Z,13Z,16Z)); TG(18:3(6Z,9Z,12Z)/18:3(9Z,12Z,15Z)/18:3(9Z,12Z,15Z)); TG(18:3(6Z,9Z,12Z)/18:3(9Z,12Z,15Z)/18:4(6Z,9Z,12Z,15Z)); TG(18:3(6Z,9Z,12Z)/18:3(9Z,12Z,15Z)/20:4(8Z,11Z,14Z,17Z)); TG(18:3(6Z,9Z,12Z)/18:3(9Z,12Z,15Z)/20:5(5Z,8Z,11Z,14Z,17Z)); TG(18:3(6Z,9Z,12Z)/18:3(9Z,12Z,15Z)/22:5(7Z,10Z,13Z,16Z,19Z)); TG(18:3(6Z,9Z,12Z)/18:3(9Z,12Z,15Z)/22:6(4Z,7Z,10Z,13Z,16Z,19Z)); TG(18:3(6Z,9Z,12Z)/18:3(9Z,12Z,15Z)/O-18:0); TG(18:3(6Z,9Z,12Z)/18:4(6Z,9Z,12Z,15Z)/18:3(6Z,9Z,12Z)); TG(18:3(6Z,9Z,12Z)/18:4(6Z,9Z,12Z,15Z)/20:2n6); TG(18:3(6Z,9Z,12Z)/18:4(6Z,9Z,12Z,15Z)/20:3n6); TG(18:3(6Z,9Z,12Z)/18:4(6Z,9Z,12Z,15Z)/20:4(5Z,8Z,11Z,14Z)); TG(18:3(6Z,9Z,12Z)/18:4(6Z,9Z,12Z,15Z)/22:2(13Z,16Z)); TG(18:3(6Z,9Z,12Z)/18:4(6Z,9Z,12Z,15Z)/22:4(7Z,10Z,13Z,16Z)); TG(18:3(6Z,9Z,12Z)/18:4(6Z,9Z,12Z,15Z)/22:5(4Z,7Z,10Z,13Z,16Z)); TG(18:3(6Z,9Z,12Z)/18:4(6Z,9Z,12Z,15Z)/18:3(9Z,12Z,15Z)); TG(18:3(6Z,9Z,12Z)/18:4(6Z,9Z,12Z,15Z)/18:4(6Z,9Z,12Z,15Z)); TG(18:3(6Z,9Z,12Z)/18:4(6Z,9Z,12Z,15Z)/20:4(8Z,11Z,14Z,17Z)); TG(18:3(6Z,9Z,12Z)/18:4(6Z,9Z,12Z,15Z)/20:5(5Z,8Z,11Z,14Z,17Z)); TG(18:3(6Z,9Z,12Z)/18:4(6Z,9Z,12Z,15Z)/22:5(7Z,10Z,13Z,16Z,19Z)); TG(18:3(6Z,9Z,12Z)/18:4(6Z,9Z,12Z,15Z)/22:6(4Z,7Z,10Z,13Z,16Z,19Z)); TG(18:3(6Z,9Z,12Z)/18:4(6Z,9Z,12Z,15Z)/O-18:0); TG(18:3(6Z,9Z,12Z)/20:4(8Z,11Z,14Z,17Z)/18:3(6Z,9Z,12Z)); TG(18:3(6Z,9Z,12Z)/20:4(8Z,11Z,14Z,17Z)/20:2n6); TG(18:3(6Z,9Z,12Z)/20:4(8Z,11Z,14Z,17Z)/20:3n6); TG(18:3(6Z,9Z,12Z)/20:4(8Z,11Z,14Z,17Z)/20:4(5Z,8Z,11Z,14Z)); TG(18:3(6Z,9Z,12Z)/20:4(8Z,11Z,14Z,17Z)/22:2(13Z,16Z)); TG(18:3(6Z,9Z,12Z)/20:4(8Z,11Z,14Z,17Z)/22:4(7Z,10Z,13Z,16Z)); TG(18:3(6Z,9Z,12Z)/20:4(8Z,11Z,14Z,17Z)/22:5(4Z,7Z,10Z,13Z,16Z)); TG(18:3(6Z,9Z,12Z)/20:4(8Z,11Z,14Z,17Z)/18:3(9Z,12Z,15Z)); TG(18:3(6Z,9Z,12Z)/20:4(8Z,11Z,14Z,17Z)/18:4(6Z,9Z,12Z,15Z)); TG(18:3(6Z,9Z,12Z)/20:4(8Z,11Z,14Z,17Z)/20:4(8Z,11Z,14Z,17Z)); TG(18:3(6Z,9Z,12Z)/20:4(8Z,11Z,14Z,17Z)/20:5(5Z,8Z,11Z,14Z,17Z)); TG(18:3(6Z,9Z,12Z)/20:4(8Z,11Z,14Z,17Z)/22:5(7Z,10Z,13Z,16Z,19Z)); TG(18:3(6Z,9Z,12Z)/20:4(8Z,11Z,14Z,17Z)/22:6(4Z,7Z,10Z,13Z,16Z,19Z)); TG(18:3(6Z,9Z,12Z)/20:4(8Z,11Z,14Z,17Z)/O-18:0); TG(18:3(6Z,9Z,12Z)/20:5(5Z,8Z,11Z,14Z,17Z)/18:3(6Z,9Z,12Z)); TG(18:3(6Z,9Z,12Z)/20:5(5Z,8Z,11Z,14Z,17Z)/20:2n6); TG(18:3(6Z,9Z,12Z)/20:5(5Z,8Z,11Z,14Z,17Z)/20:3n6); TG(18:3(6Z,9Z,12Z)/20:5(5Z,8Z,11Z,14Z,17Z)/20:4(5Z,8Z,11Z,14Z)); TG(18:3(6Z,9Z,12Z)/20:5(5Z,8Z,11Z,14Z,17Z)/22:2(13Z,16Z)); TG(18:3(6Z,9Z,12Z)/20:5(5Z,8Z,11Z,14Z,17Z)/22:4(7Z,10Z,13Z,16Z)); TG(18:3(6Z,9Z,12Z)/20:5(5Z,8Z,11Z,14Z,17Z)/22:5(4Z,7Z,10Z,13Z,16Z)); TG(18:3(6Z,9Z,12Z)/20:5(5Z,8Z,11Z,14Z,17Z)/18:3(9Z,12Z,15Z)); TG(18:3(6Z,9Z,12Z)/20:5(5Z,8Z,11Z,14Z,17Z)/18:4(6Z,9Z,12Z,15Z)); TG(18:3(6Z,9Z,12Z)/20:5(5Z,8Z,11Z,14Z,17Z)/20:4(8Z,11Z,14Z,17Z)); TG(18:3(6Z,9Z,12Z)/20:5(5Z,8Z,11Z,14Z,17Z)/20:5(5Z,8Z,11Z,14Z,17Z)); TG(18:3(6Z,9Z,12Z)/20:5(5Z,8Z,11Z,14Z,17Z)/22:5(7Z,10Z,13Z,16Z,19Z)); TG(18:3(6Z,9Z,12Z)/20:5(5Z,8Z,11Z,14Z,17Z)/22:6(4Z,7Z,10Z,13Z,16Z,19Z)); TG(18:3(6Z,9Z,12Z)/20:5(5Z,8Z,11Z,14Z,17Z)/O-18:0); TG(18:3(6Z,9Z,12Z)/22:5(7Z,10Z,13Z,16Z,19Z)/18:3(6Z,9Z,12Z)); TG(18:3(6Z,9Z,12Z)/22:5(7Z,10Z,13Z,16Z,19Z)/20:2n6); TG(18:3(6Z,9Z,12Z)/22:5(7Z,10Z,13Z,16Z,19Z)/20:3n6); TG(18:3(6Z,9Z,12Z)/22:5(7Z,10Z,13Z,16Z,19Z)/20:4(5Z,8Z,11Z,14Z)); TG(18:3(6Z,9Z,12Z)/22:5(7Z,10Z,13Z,16Z,19Z)/22:2(13Z,16Z)); TG(18:3(6Z,9Z,12Z)/22:5(7Z,10Z,13Z,16Z,19Z)/22:4(7Z,10Z,13Z,16Z)); TG(18:3(6Z,9Z,12Z)/22:5(7Z,10Z,13Z,16Z,19Z)/22:5(4Z,7Z,10Z,13Z,16Z)); TG(18:3(6Z,9Z,12Z)/22:5(7Z,10Z,13Z,16Z,19Z)/18:3(9Z,12Z,15Z)); TG(18:3(6Z,9Z,12Z)/22:5(7Z,10Z,13Z,16Z,19Z)/18:4(6Z,9Z,12Z,15Z)); TG(18:3(6Z,9Z,12Z)/22:5(7Z,10Z,13Z,16Z,19Z)/20:4(8Z,11Z,14Z,17Z)); TG(18:3(6Z,9Z,12Z)/22:5(7Z,10Z,13Z,16Z,19Z)/20:5(5Z,8Z,11Z,14Z,17Z)); TG(18:3(6Z,9Z,12Z)/22:5(7Z,10Z,13Z,16Z,19Z)/22:5(7Z,10Z,13Z,16Z,19Z)); TG(18:3(6Z,9Z,12Z)/22:5(7Z,10Z,13Z,16Z,19Z)/22:6(4Z,7Z,10Z,13Z,16Z,19Z)); TG(18:3(6Z,9Z,12Z)/22:5(7Z,10Z,13Z,16Z,19Z)/O-18:0); TG(18:3(6Z,9Z,12Z)/22:6(4Z,7Z,10Z,13Z,16Z,19Z)/18:3(6Z,9Z,12Z)); TG(18:3(6Z,9Z,12Z)/22:6(4Z,7Z,10Z,13Z,16Z,19Z)/20:2n6); TG(18:3(6Z,9Z,12Z)/22:6(4Z,7Z,10Z,13Z,16Z,19Z)/20:3n6); TG(18:3(6Z,9Z,12Z)/22:6(4Z,7Z,10Z,13Z,16Z,19Z)/20:4(5Z,8Z,11Z,14Z)); TG(18:3(6Z,9Z,12Z)/22:6(4Z,7Z,10Z,13Z,16Z,19Z)/22:2(13Z,16Z)); TG(18:3(6Z,9Z,12Z)/22:6(4Z,7Z,10Z,13Z,16Z,19Z)/22:4(7Z,10Z,13Z,16Z)); TG(18:3(6Z,9Z,12Z)/22:6(4Z,7Z,10Z,13Z,16Z,19Z)/22:5(4Z,7Z,10Z,13Z,16Z)); TG(18:3(6Z,9Z,12Z)/22:6(4Z,7Z,10Z,13Z,16Z,19Z)/18:3(9Z,12Z,15Z)); TG(18:3(6Z,9Z,12Z)/22:6(4Z,7Z,10Z,13Z,16Z,19Z)/18:4(6Z,9Z,12Z,15Z)); TG(18:3(6Z,9Z,12Z)/22:6(4Z,7Z,10Z,13Z,16Z,19Z)/20:4(8Z,11Z,14Z,17Z)); TG(18:3(6Z,9Z,12Z)/22:6(4Z,7Z,10Z,13Z,16Z,19Z)/20:5(5Z,8Z,11Z,14Z,17Z)); TG(18:3(6Z,9Z,12Z)/22:6(4Z,7Z,10Z,13Z,16Z,19Z)/22:5(7Z,10Z,13Z,16Z,19Z)); TG(18:3(6Z,9Z,12Z)/22:6(4Z,7Z,10Z,13Z,16Z,19Z)/22:6(4Z,7Z,10Z,13Z,16Z,19Z)); TG(18:3(6Z,9Z,12Z)/22:6(4Z,7Z,10Z,13Z,16Z,19Z)/O-18:0); TG(18:3(6Z,9Z,12Z)/O-18:0/18:3(6Z,9Z,12Z)); TG(18:3(6Z,9Z,12Z)/O-18:0/20:2n6); TG(18:3(6Z,9Z,12Z)/O-18:0/20:3n6); TG(18:3(6Z,9Z,12Z)/O-18:0/20:4(5Z,8Z,11Z,14Z)); TG(18:3(6Z,9Z,12Z)/O-18:0/22:2(13Z,16Z)); TG(18:3(6Z,9Z,12Z)/O-18:0/22:4(7Z,10Z,13Z,16Z)); TG(18:3(6Z,9Z,12Z)/O-18:0/22:5(4Z,7Z,10Z,13Z,16Z)); TG(18:3(6Z,9Z,12Z)/O-18:0/18:3(9Z,12Z,15Z)); TG(18:3(6Z,9Z,12Z)/O-18:0/18:4(6Z,9Z,12Z,15Z)); TG(18:3(6Z,9Z,12Z)/O-18:0/20:4(8Z,11Z,14Z,17Z)); TG(18:3(6Z,9Z,12Z)/O-18:0/20:5(5Z,8Z,11Z,14Z,17Z)); TG(18:3(6Z,9Z,12Z)/O-18:0/22:5(7Z,10Z,13Z,16Z,19Z)); TG(18:3(6Z,9Z,12Z)/O-18:0/22:6(4Z,7Z,10Z,13Z,16Z,19Z)); TG(20:2n6/14:0/20:2n6); TG(20:2n6/14:0/20:3n6); TG(20:2n6/14:0/20:4(5Z,8Z,11Z,14Z)); TG(20:2n6/14:0/22:2(13Z,16Z)); TG(20:2n6/14:0/22:4(7Z,10Z,13Z,16Z)); TG(20:2n6/14:0/22:5(4Z,7Z,10Z,13Z,16Z)); TG(20:2n6/14:0/18:3(9Z,12Z,15Z)); TG(20:2n6/14:0/18:4(6Z,9Z,12Z,15Z)); TG(20:2n6/14:0/20:4(8Z,11Z,14Z,17Z)); TG(20:2n6/14:0/20:5(5Z,8Z,11Z,14Z,17Z)); TG(20:2n6/14:0/22:5(7Z,10Z,13Z,16Z,19Z)); TG(20:2n6/14:0/22:6(4Z,7Z,10Z,13Z,16Z,19Z)); TG(20:2n6/14:0/O-18:0); TG(20:2n6/15:0/20:2n6); TG(20:2n6/15:0/20:3n6); TG(20:2n6/15:0/20:4(5Z,8Z,11Z,14Z)); TG(20:2n6/15:0/22:2(13Z,16Z)); TG(20:2n6/15:0/22:4(7Z,10Z,13Z,16Z)); TG(20:2n6/15:0/22:5(4Z,7Z,10Z,13Z,16Z)); TG(20:2n6/15:0/18:3(9Z,12Z,15Z)); TG(20:2n6/15:0/18:4(6Z,9Z,12Z,15Z)); TG(20:2n6/15:0/20:4(8Z,11Z,14Z,17Z)); TG(20:2n6/15:0/20:5(5Z,8Z,11Z,14Z,17Z)); TG(20:2n6/15:0/22:5(7Z,10Z,13Z,16Z,19Z)); TG(20:2n6/15:0/22:6(4Z,7Z,10Z,13Z,16Z,19Z)); TG(20:2n6/15:0/O-18:0); TG(20:2n6/16:0/20:2n6); TG(20:2n6/16:0/20:3n6); TG(20:2n6/16:0/20:4(5Z,8Z,11Z,14Z)); TG(20:2n6/16:0/22:2(13Z,16Z)); TG(20:2n6/16:0/22:4(7Z,10Z,13Z,16Z)); TG(20:2n6/16:0/22:5(4Z,7Z,10Z,13Z,16Z)); TG(20:2n6/16:0/18:3(9Z,12Z,15Z)); TG(20:2n6/16:0/18:4(6Z,9Z,12Z,15Z)); TG(20:2n6/16:0/20:4(8Z,11Z,14Z,17Z)); TG(20:2n6/16:0/20:5(5Z,8Z,11Z,14Z,17Z)); TG(20:2n6/16:0/22:5(7Z,10Z,13Z,16Z,19Z)); TG(20:2n6/16:0/22:6(4Z,7Z,10Z,13Z,16Z,19Z)); TG(20:2n6/16:0/O-18:0); TG(20:2n6/18:0/20:2n6); TG(20:2n6/18:0/20:3n6); TG(20:2n6/18:0/20:4(5Z,8Z,11Z,14Z)); TG(20:2n6/18:0/22:2(13Z,16Z)); TG(20:2n6/18:0/22:4(7Z,10Z,13Z,16Z)); TG(20:2n6/18:0/22:5(4Z,7Z,10Z,13Z,16Z)); TG(20:2n6/18:0/18:3(9Z,12Z,15Z)); TG(20:2n6/18:0/18:4(6Z,9Z,12Z,15Z)); TG(20:2n6/18:0/20:4(8Z,11Z,14Z,17Z)); TG(20:2n6/18:0/20:5(5Z,8Z,11Z,14Z,17Z)); TG(20:2n6/18:0/22:5(7Z,10Z,13Z,16Z,19Z)); TG(20:2n6/18:0/22:6(4Z,7Z,10Z,13Z,16Z,19Z)); TG(20:2n6/18:0/O-18:0); TG(20:2n6/20:0/20:2n6); TG(20:2n6/20:0/20:3n6); TG(20:2n6/20:0/20:4(5Z,8Z,11Z,14Z)); TG(20:2n6/20:0/22:2(13Z,16Z)); TG(20:2n6/20:0/22:4(7Z,10Z,13Z,16Z)); TG(20:2n6/20:0/22:5(4Z,7Z,10Z,13Z,16Z)); TG(20:2n6/20:0/18:3(9Z,12Z,15Z)); TG(20:2n6/20:0/18:4(6Z,9Z,12Z,15Z)); TG(20:2n6/20:0/20:4(8Z,11Z,14Z,17Z)); TG(20:2n6/20:0/20:5(5Z,8Z,11Z,14Z,17Z)); TG(20:2n6/20:0/22:5(7Z,10Z,13Z,16Z,19Z)); TG(20:2n6/20:0/22:6(4Z,7Z,10Z,13Z,16Z,19Z)); TG(20:2n6/20:0/O-18:0); TG(20:2n6/22:0/20:2n6); TG(20:2n6/22:0/20:3n6); TG(20:2n6/22:0/20:4(5Z,8Z,11Z,14Z)); TG(20:2n6/22:0/22:2(13Z,16Z)); TG(20:2n6/22:0/22:4(7Z,10Z,13Z,16Z)); TG(20:2n6/22:0/22:5(4Z,7Z,10Z,13Z,16Z)); TG(20:2n6/22:0/18:3(9Z,12Z,15Z)); TG(20:2n6/22:0/18:4(6Z,9Z,12Z,15Z)); TG(20:2n6/22:0/20:4(8Z,11Z,14Z,17Z)); TG(20:2n6/22:0/20:5(5Z,8Z,11Z,14Z,17Z)); TG(20:2n6/22:0/22:5(7Z,10Z,13Z,16Z,19Z)); TG(20:2n6/22:0/22:6(4Z,7Z,10Z,13Z,16Z,19Z)); TG(20:2n6/22:0/O-18:0); TG(20:2n6/24:0/20:2n6); TG(20:2n6/24:0/20:3n6); TG(20:2n6/24:0/20:4(5Z,8Z,11Z,14Z)); TG(20:2n6/24:0/22:2(13Z,16Z)); TG(20:2n6/24:0/22:4(7Z,10Z,13Z,16Z)); TG(20:2n6/24:0/22:5(4Z,7Z,10Z,13Z,16Z)); TG(20:2n6/24:0/18:3(9Z,12Z,15Z)); TG(20:2n6/24:0/18:4(6Z,9Z,12Z,15Z)); TG(20:2n6/24:0/20:4(8Z,11Z,14Z,17Z)); TG(20:2n6/24:0/20:5(5Z,8Z,11Z,14Z,17Z)); TG(20:2n6/24:0/22:5(7Z,10Z,13Z,16Z,19Z)); TG(20:2n6/24:0/22:6(4Z,7Z,10Z,13Z,16Z,19Z)); TG(20:2n6/24:0/O-18:0); TG(20:2n6/14:1(9Z)/20:2n6); TG(20:2n6/14:1(9Z)/20:3n6); TG(20:2n6/14:1(9Z)/20:4(5Z,8Z,11Z,14Z)); TG(20:2n6/14:1(9Z)/22:2(13Z,16Z)); TG(20:2n6/14:1(9Z)/22:4(7Z,10Z,13Z,16Z)); TG(20:2n6/14:1(9Z)/22:5(4Z,7Z,10Z,13Z,16Z)); TG(20:2n6/14:1(9Z)/18:3(9Z,12Z,15Z)); TG(20:2n6/14:1(9Z)/18:4(6Z,9Z,12Z,15Z)); TG(20:2n6/14:1(9Z)/20:4(8Z,11Z,14Z,17Z)); TG(20:2n6/14:1(9Z)/20:5(5Z,8Z,11Z,14Z,17Z)); TG(20:2n6/14:1(9Z)/22:5(7Z,10Z,13Z,16Z,19Z)); TG(20:2n6/14:1(9Z)/22:6(4Z,7Z,10Z,13Z,16Z,19Z)); TG(20:2n6/14:1(9Z)/O-18:0); TG(20:2n6/16:1(9Z)/20:2n6); TG(20:2n6/16:1(9Z)/20:3n6); TG(20:2n6/16:1(9Z)/20:4(5Z,8Z,11Z,14Z)); TG(20:2n6/16:1(9Z)/22:2(13Z,16Z)); TG(20:2n6/16:1(9Z)/22:4(7Z,10Z,13Z,16Z)); TG(20:2n6/16:1(9Z)/22:5(4Z,7Z,10Z,13Z,16Z)); TG(20:2n6/16:1(9Z)/18:3(9Z,12Z,15Z)); TG(20:2n6/16:1(9Z)/18:4(6Z,9Z,12Z,15Z)); TG(20:2n6/16:1(9Z)/20:4(8Z,11Z,14Z,17Z)); TG(20:2n6/16:1(9Z)/20:5(5Z,8Z,11Z,14Z,17Z)); TG(20:2n6/16:1(9Z)/22:5(7Z,10Z,13Z,16Z,19Z)); TG(20:2n6/16:1(9Z)/22:6(4Z,7Z,10Z,13Z,16Z,19Z)); TG(20:2n6/16:1(9Z)/O-18:0); TG(20:2n6/18:1(11Z)/20:2n6); TG(20:2n6/18:1(11Z)/20:3n6); TG(20:2n6/18:1(11Z)/20:4(5Z,8Z,11Z,14Z)); TG(20:2n6/18:1(11Z)/22:2(13Z,16Z)); TG(20:2n6/18:1(11Z)/22:4(7Z,10Z,13Z,16Z)); TG(20:2n6/18:1(11Z)/22:5(4Z,7Z,10Z,13Z,16Z)); TG(20:2n6/18:1(11Z)/18:3(9Z,12Z,15Z)); TG(20:2n6/18:1(11Z)/18:4(6Z,9Z,12Z,15Z)); TG(20:2n6/18:1(11Z)/20:4(8Z,11Z,14Z,17Z)); TG(20:2n6/18:1(11Z)/20:5(5Z,8Z,11Z,14Z,17Z)); TG(20:2n6/18:1(11Z)/22:5(7Z,10Z,13Z,16Z,19Z)); TG(20:2n6/18:1(11Z)/22:6(4Z,7Z,10Z,13Z,16Z,19Z)); TG(20:2n6/18:1(11Z)/O-18:0); TG(20:2n6/18:1(9Z)/20:2n6); TG(20:2n6/18:1(9Z)/20:3n6); TG(20:2n6/18:1(9Z)/20:4(5Z,8Z,11Z,14Z)); TG(20:2n6/18:1(9Z)/22:2(13Z,16Z)); TG(20:2n6/18:1(9Z)/22:4(7Z,10Z,13Z,16Z)); TG(20:2n6/18:1(9Z)/22:5(4Z,7Z,10Z,13Z,16Z)); TG(20:2n6/18:1(9Z)/18:3(9Z,12Z,15Z)); TG(20:2n6/18:1(9Z)/18:4(6Z,9Z,12Z,15Z)); TG(20:2n6/18:1(9Z)/20:4(8Z,11Z,14Z,17Z)); TG(20:2n6/18:1(9Z)/20:5(5Z,8Z,11Z,14Z,17Z)); TG(20:2n6/18:1(9Z)/22:5(7Z,10Z,13Z,16Z,19Z)); TG(20:2n6/18:1(9Z)/22:6(4Z,7Z,10Z,13Z,16Z,19Z)); TG(20:2n6/18:1(9Z)/O-18:0); TG(20:2n6/20:1(11Z)/20:2n6); TG(20:2n6/20:1(11Z)/20:3n6); TG(20:2n6/20:1(11Z)/20:4(5Z,8Z,11Z,14Z)); TG(20:2n6/20:1(11Z)/22:2(13Z,16Z)); TG(20:2n6/20:1(11Z)/22:4(7Z,10Z,13Z,16Z)); TG(20:2n6/20:1(11Z)/22:5(4Z,7Z,10Z,13Z,16Z)); TG(20:2n6/20:1(11Z)/18:3(9Z,12Z,15Z)); TG(20:2n6/20:1(11Z)/18:4(6Z,9Z,12Z,15Z)); TG(20:2n6/20:1(11Z)/20:4(8Z,11Z,14Z,17Z)); TG(20:2n6/20:1(11Z)/20:5(5Z,8Z,11Z,14Z,17Z)); TG(20:2n6/20:1(11Z)/22:5(7Z,10Z,13Z,16Z,19Z)); TG(20:2n6/20:1(11Z)/22:6(4Z,7Z,10Z,13Z,16Z,19Z)); TG(20:2n6/20:1(11Z)/O-18:0); TG(20:2n6/20:3(5Z,8Z,11Z)/20:2n6); TG(20:2n6/20:3(5Z,8Z,11Z)/20:3n6); TG(20:2n6/20:3(5Z,8Z,11Z)/20:4(5Z,8Z,11Z,14Z)); TG(20:2n6/20:3(5Z,8Z,11Z)/22:2(13Z,16Z)); TG(20:2n6/20:3(5Z,8Z,11Z)/22:4(7Z,10Z,13Z,16Z)); TG(20:2n6/20:3(5Z,8Z,11Z)/22:5(4Z,7Z,10Z,13Z,16Z)); TG(20:2n6/20:3(5Z,8Z,11Z)/18:3(9Z,12Z,15Z)); TG(20:2n6/20:3(5Z,8Z,11Z)/18:4(6Z,9Z,12Z,15Z)); TG(20:2n6/20:3(5Z,8Z,11Z)/20:4(8Z,11Z,14Z,17Z)); TG(20:2n6/20:3(5Z,8Z,11Z)/20:5(5Z,8Z,11Z,14Z,17Z)); TG(20:2n6/20:3(5Z,8Z,11Z)/22:5(7Z,10Z,13Z,16Z,19Z)); TG(20:2n6/20:3(5Z,8Z,11Z)/22:6(4Z,7Z,10Z,13Z,16Z,19Z)); TG(20:2n6/20:3(5Z,8Z,11Z)/O-18:0); TG(20:2n6/22:1(13Z)/20:2n6); TG(20:2n6/22:1(13Z)/20:3n6); TG(20:2n6/22:1(13Z)/20:4(5Z,8Z,11Z,14Z)); TG(20:2n6/22:1(13Z)/22:2(13Z,16Z)); TG(20:2n6/22:1(13Z)/22:4(7Z,10Z,13Z,16Z)); TG(20:2n6/22:1(13Z)/22:5(4Z,7Z,10Z,13Z,16Z)); TG(20:2n6/22:1(13Z)/18:3(9Z,12Z,15Z)); TG(20:2n6/22:1(13Z)/18:4(6Z,9Z,12Z,15Z)); TG(20:2n6/22:1(13Z)/20:4(8Z,11Z,14Z,17Z)); TG(20:2n6/22:1(13Z)/20:5(5Z,8Z,11Z,14Z,17Z)); TG(20:2n6/22:1(13Z)/22:5(7Z,10Z,13Z,16Z,19Z)); TG(20:2n6/22:1(13Z)/22:6(4Z,7Z,10Z,13Z,16Z,19Z)); TG(20:2n6/22:1(13Z)/O-18:0); TG(20:2n6/24:1(15Z)/20:2n6); TG(20:2n6/24:1(15Z)/20:3n6); TG(20:2n6/24:1(15Z)/20:4(5Z,8Z,11Z,14Z)); TG(20:2n6/24:1(15Z)/22:2(13Z,16Z)); TG(20:2n6/24:1(15Z)/22:4(7Z,10Z,13Z,16Z)); TG(20:2n6/24:1(15Z)/22:5(4Z,7Z,10Z,13Z,16Z)); TG(20:2n6/24:1(15Z)/18:3(9Z,12Z,15Z)); TG(20:2n6/24:1(15Z)/18:4(6Z,9Z,12Z,15Z)); TG(20:2n6/24:1(15Z)/20:4(8Z,11Z,14Z,17Z)); TG(20:2n6/24:1(15Z)/20:5(5Z,8Z,11Z,14Z,17Z)); TG(20:2n6/24:1(15Z)/22:5(7Z,10Z,13Z,16Z,19Z)); TG(20:2n6/24:1(15Z)/22:6(4Z,7Z,10Z,13Z,16Z,19Z)); TG(20:2n6/24:1(15Z)/O-18:0); TG(20:2n6/18:2(9Z,12Z)/20:2n6); TG(20:2n6/18:2(9Z,12Z)/20:3n6); TG(20:2n6/18:2(9Z,12Z)/20:4(5Z,8Z,11Z,14Z)); TG(20:2n6/18:2(9Z,12Z)/22:2(13Z,16Z)); TG(20:2n6/18:2(9Z,12Z)/22:4(7Z,10Z,13Z,16Z)); TG(20:2n6/18:2(9Z,12Z)/22:5(4Z,7Z,10Z,13Z,16Z)); TG(20:2n6/18:2(9Z,12Z)/18:3(9Z,12Z,15Z)); TG(20:2n6/18:2(9Z,12Z)/18:4(6Z,9Z,12Z,15Z)); TG(20:2n6/18:2(9Z,12Z)/20:4(8Z,11Z,14Z,17Z)); TG(20:2n6/18:2(9Z,12Z)/20:5(5Z,8Z,11Z,14Z,17Z)); TG(20:2n6/18:2(9Z,12Z)/22:5(7Z,10Z,13Z,16Z,19Z)); TG(20:2n6/18:2(9Z,12Z)/22:6(4Z,7Z,10Z,13Z,16Z,19Z)); TG(20:2n6/18:2(9Z,12Z)/O-18:0); TG(20:2n6/18:3(6Z,9Z,12Z)/20:2n6); TG(20:2n6/18:3(6Z,9Z,12Z)/20:3n6); TG(20:2n6/18:3(6Z,9Z,12Z)/20:4(5Z,8Z,11Z,14Z)); TG(20:2n6/18:3(6Z,9Z,12Z)/22:2(13Z,16Z)); TG(20:2n6/18:3(6Z,9Z,12Z)/22:4(7Z,10Z,13Z,16Z)); TG(20:2n6/18:3(6Z,9Z,12Z)/22:5(4Z,7Z,10Z,13Z,16Z)); TG(20:2n6/18:3(6Z,9Z,12Z)/18:3(9Z,12Z,15Z)); TG(20:2n6/18:3(6Z,9Z,12Z)/18:4(6Z,9Z,12Z,15Z)); TG(20:2n6/18:3(6Z,9Z,12Z)/20:4(8Z,11Z,14Z,17Z)); TG(20:2n6/18:3(6Z,9Z,12Z)/20:5(5Z,8Z,11Z,14Z,17Z)); TG(20:2n6/18:3(6Z,9Z,12Z)/22:5(7Z,10Z,13Z,16Z,19Z)); TG(20:2n6/18:3(6Z,9Z,12Z)/22:6(4Z,7Z,10Z,13Z,16Z,19Z)); TG(20:2n6/18:3(6Z,9Z,12Z)/O-18:0); TG(20:2n6/20:2n6/20:2n6); TG(20:2n6/20:2n6/20:3n6); TG(20:2n6/20:2n6/20:4(5Z,8Z,11Z,14Z)); TG(20:2n6/20:2n6/22:2(13Z,16Z)); TG(20:2n6/20:2n6/22:4(7Z,10Z,13Z,16Z)); TG(20:2n6/20:2n6/22:5(4Z,7Z,10Z,13Z,16Z)); TG(20:2n6/20:2n6/18:3(9Z,12Z,15Z)); TG(20:2n6/20:2n6/18:4(6Z,9Z,12Z,15Z)); TG(20:2n6/20:2n6/20:4(8Z,11Z,14Z,17Z)); TG(20:2n6/20:2n6/20:5(5Z,8Z,11Z,14Z,17Z)); TG(20:2n6/20:2n6/22:5(7Z,10Z,13Z,16Z,19Z)); TG(20:2n6/20:2n6/22:6(4Z,7Z,10Z,13Z,16Z,19Z)); TG(20:2n6/20:2n6/O-18:0); TG(20:2n6/20:3n6/20:2n6); TG(20:2n6/20:3n6/20:3n6); TG(20:2n6/20:3n6/20:4(5Z,8Z,11Z,14Z)); TG(20:2n6/20:3n6/22:2(13Z,16Z)); TG(20:2n6/20:3n6/22:4(7Z,10Z,13Z,16Z)); TG(20:2n6/20:3n6/22:5(4Z,7Z,10Z,13Z,16Z)); TG(20:2n6/20:3n6/18:3(9Z,12Z,15Z)); TG(20:2n6/20:3n6/18:4(6Z,9Z,12Z,15Z)); TG(20:2n6/20:3n6/20:4(8Z,11Z,14Z,17Z)); TG(20:2n6/20:3n6/20:5(5Z,8Z,11Z,14Z,17Z)); TG(20:2n6/20:3n6/22:5(7Z,10Z,13Z,16Z,19Z)); TG(20:2n6/20:3n6/22:6(4Z,7Z,10Z,13Z,16Z,19Z)); TG(20:2n6/20:3n6/O-18:0); TG(20:2n6/20:4(5Z,8Z,11Z,14Z)/20:2n6); TG(20:2n6/20:4(5Z,8Z,11Z,14Z)/20:3n6); TG(20:2n6/20:4(5Z,8Z,11Z,14Z)/20:4(5Z,8Z,11Z,14Z)); TG(20:2n6/20:4(5Z,8Z,11Z,14Z)/22:2(13Z,16Z)); TG(20:2n6/20:4(5Z,8Z,11Z,14Z)/22:4(7Z,10Z,13Z,16Z)); TG(20:2n6/20:4(5Z,8Z,11Z,14Z)/22:5(4Z,7Z,10Z,13Z,16Z)); TG(20:2n6/20:4(5Z,8Z,11Z,14Z)/18:3(9Z,12Z,15Z)); TG(20:2n6/20:4(5Z,8Z,11Z,14Z)/18:4(6Z,9Z,12Z,15Z)); TG(20:2n6/20:4(5Z,8Z,11Z,14Z)/20:4(8Z,11Z,14Z,17Z)); TG(20:2n6/20:4(5Z,8Z,11Z,14Z)/20:5(5Z,8Z,11Z,14Z,17Z)); TG(20:2n6/20:4(5Z,8Z,11Z,14Z)/22:5(7Z,10Z,13Z,16Z,19Z)); TG(20:2n6/20:4(5Z,8Z,11Z,14Z)/22:6(4Z,7Z,10Z,13Z,16Z,19Z)); TG(20:2n6/20:4(5Z,8Z,11Z,14Z)/O-18:0); TG(20:2n6/22:2(13Z,16Z)/20:2n6); TG(20:2n6/22:2(13Z,16Z)/20:3n6); TG(20:2n6/22:2(13Z,16Z)/20:4(5Z,8Z,11Z,14Z)); TG(20:2n6/22:2(13Z,16Z)/22:2(13Z,16Z)); TG(20:2n6/22:2(13Z,16Z)/22:4(7Z,10Z,13Z,16Z)); TG(20:2n6/22:2(13Z,16Z)/22:5(4Z,7Z,10Z,13Z,16Z)); TG(20:2n6/22:2(13Z,16Z)/18:3(9Z,12Z,15Z)); TG(20:2n6/22:2(13Z,16Z)/18:4(6Z,9Z,12Z,15Z)); TG(20:2n6/22:2(13Z,16Z)/20:4(8Z,11Z,14Z,17Z)); TG(20:2n6/22:2(13Z,16Z)/20:5(5Z,8Z,11Z,14Z,17Z)); TG(20:2n6/22:2(13Z,16Z)/22:5(7Z,10Z,13Z,16Z,19Z)); TG(20:2n6/22:2(13Z,16Z)/22:6(4Z,7Z,10Z,13Z,16Z,19Z)); TG(20:2n6/22:2(13Z,16Z)/O-18:0); TG(20:2n6/22:4(7Z,10Z,13Z,16Z)/20:2n6); TG(20:2n6/22:4(7Z,10Z,13Z,16Z)/20:3n6); TG(20:2n6/22:4(7Z,10Z,13Z,16Z)/20:4(5Z,8Z,11Z,14Z)); TG(20:2n6/22:4(7Z,10Z,13Z,16Z)/22:2(13Z,16Z)); TG(20:2n6/22:4(7Z,10Z,13Z,16Z)/22:4(7Z,10Z,13Z,16Z)); TG(20:2n6/22:4(7Z,10Z,13Z,16Z)/22:5(4Z,7Z,10Z,13Z,16Z)); TG(20:2n6/22:4(7Z,10Z,13Z,16Z)/18:3(9Z,12Z,15Z)); TG(20:2n6/22:4(7Z,10Z,13Z,16Z)/18:4(6Z,9Z,12Z,15Z)); TG(20:2n6/22:4(7Z,10Z,13Z,16Z)/20:4(8Z,11Z,14Z,17Z)); TG(20:2n6/22:4(7Z,10Z,13Z,16Z)/20:5(5Z,8Z,11Z,14Z,17Z)); TG(20:2n6/22:4(7Z,10Z,13Z,16Z)/22:5(7Z,10Z,13Z,16Z,19Z)); TG(20:2n6/22:4(7Z,10Z,13Z,16Z)/22:6(4Z,7Z,10Z,13Z,16Z,19Z)); TG(20:2n6/22:4(7Z,10Z,13Z,16Z)/O-18:0); TG(20:2n6/22:5(4Z,7Z,10Z,13Z,16Z)/20:2n6); TG(20:2n6/22:5(4Z,7Z,10Z,13Z,16Z)/20:3n6); TG(20:2n6/22:5(4Z,7Z,10Z,13Z,16Z)/20:4(5Z,8Z,11Z,14Z)); TG(20:2n6/22:5(4Z,7Z,10Z,13Z,16Z)/22:2(13Z,16Z)); TG(20:2n6/22:5(4Z,7Z,10Z,13Z,16Z)/22:4(7Z,10Z,13Z,16Z)); TG(20:2n6/22:5(4Z,7Z,10Z,13Z,16Z)/22:5(4Z,7Z,10Z,13Z,16Z)); TG(20:2n6/22:5(4Z,7Z,10Z,13Z,16Z)/18:3(9Z,12Z,15Z)); TG(20:2n6/22:5(4Z,7Z,10Z,13Z,16Z)/18:4(6Z,9Z,12Z,15Z)); TG(20:2n6/22:5(4Z,7Z,10Z,13Z,16Z)/20:4(8Z,11Z,14Z,17Z)); TG(20:2n6/22:5(4Z,7Z,10Z,13Z,16Z)/20:5(5Z,8Z,11Z,14Z,17Z)); TG(20:2n6/22:5(4Z,7Z,10Z,13Z,16Z)/22:5(7Z,10Z,13Z,16Z,19Z)); TG(20:2n6/22:5(4Z,7Z,10Z,13Z,16Z)/22:6(4Z,7Z,10Z,13Z,16Z,19Z)); TG(20:2n6/22:5(4Z,7Z,10Z,13Z,16Z)/O-18:0); TG(20:2n6/18:3(9Z,12Z,15Z)/20:2n6); TG(20:2n6/18:3(9Z,12Z,15Z)/20:3n6); TG(20:2n6/18:3(9Z,12Z,15Z)/20:4(5Z,8Z,11Z,14Z)); TG(20:2n6/18:3(9Z,12Z,15Z)/22:2(13Z,16Z)); TG(20:2n6/18:3(9Z,12Z,15Z)/22:4(7Z,10Z,13Z,16Z)); TG(20:2n6/18:3(9Z,12Z,15Z)/22:5(4Z,7Z,10Z,13Z,16Z)); TG(20:2n6/18:3(9Z,12Z,15Z)/18:3(9Z,12Z,15Z)); TG(20:2n6/18:3(9Z,12Z,15Z)/18:4(6Z,9Z,12Z,15Z)); TG(20:2n6/18:3(9Z,12Z,15Z)/20:4(8Z,11Z,14Z,17Z)); TG(20:2n6/18:3(9Z,12Z,15Z)/20:5(5Z,8Z,11Z,14Z,17Z)); TG(20:2n6/18:3(9Z,12Z,15Z)/22:5(7Z,10Z,13Z,16Z,19Z)); TG(20:2n6/18:3(9Z,12Z,15Z)/22:6(4Z,7Z,10Z,13Z,16Z,19Z)); TG(20:2n6/18:3(9Z,12Z,15Z)/O-18:0); TG(20:2n6/18:4(6Z,9Z,12Z,15Z)/20:2n6); TG(20:2n6/18:4(6Z,9Z,12Z,15Z)/20:3n6); TG(20:2n6/18:4(6Z,9Z,12Z,15Z)/20:4(5Z,8Z,11Z,14Z)); TG(20:2n6/18:4(6Z,9Z,12Z,15Z)/22:2(13Z,16Z)); TG(20:2n6/18:4(6Z,9Z,12Z,15Z)/22:4(7Z,10Z,13Z,16Z)); TG(20:2n6/18:4(6Z,9Z,12Z,15Z)/22:5(4Z,7Z,10Z,13Z,16Z)); TG(20:2n6/18:4(6Z,9Z,12Z,15Z)/18:3(9Z,12Z,15Z)); TG(20:2n6/18:4(6Z,9Z,12Z,15Z)/18:4(6Z,9Z,12Z,15Z)); TG(20:2n6/18:4(6Z,9Z,12Z,15Z)/20:4(8Z,11Z,14Z,17Z)); TG(20:2n6/18:4(6Z,9Z,12Z,15Z)/20:5(5Z,8Z,11Z,14Z,17Z)); TG(20:2n6/18:4(6Z,9Z,12Z,15Z)/22:5(7Z,10Z,13Z,16Z,19Z)); TG(20:2n6/18:4(6Z,9Z,12Z,15Z)/22:6(4Z,7Z,10Z,13Z,16Z,19Z)); TG(20:2n6/18:4(6Z,9Z,12Z,15Z)/O-18:0); TG(20:2n6/20:4(8Z,11Z,14Z,17Z)/20:2n6); TG(20:2n6/20:4(8Z,11Z,14Z,17Z)/20:3n6); TG(20:2n6/20:4(8Z,11Z,14Z,17Z)/20:4(5Z,8Z,11Z,14Z)); TG(20:2n6/20:4(8Z,11Z,14Z,17Z)/22:2(13Z,16Z)); TG(20:2n6/20:4(8Z,11Z,14Z,17Z)/22:4(7Z,10Z,13Z,16Z)); TG(20:2n6/20:4(8Z,11Z,14Z,17Z)/22:5(4Z,7Z,10Z,13Z,16Z)); TG(20:2n6/20:4(8Z,11Z,14Z,17Z)/18:3(9Z,12Z,15Z)); TG(20:2n6/20:4(8Z,11Z,14Z,17Z)/18:4(6Z,9Z,12Z,15Z)); TG(20:2n6/20:4(8Z,11Z,14Z,17Z)/20:4(8Z,11Z,14Z,17Z)); TG(20:2n6/20:4(8Z,11Z,14Z,17Z)/20:5(5Z,8Z,11Z,14Z,17Z)); TG(20:2n6/20:4(8Z,11Z,14Z,17Z)/22:5(7Z,10Z,13Z,16Z,19Z)); TG(20:2n6/20:4(8Z,11Z,14Z,17Z)/22:6(4Z,7Z,10Z,13Z,16Z,19Z)); TG(20:2n6/20:4(8Z,11Z,14Z,17Z)/O-18:0)